Exchange and demand reactions in Curtobacterium sp. Leaf154
Subsystem of Curtobacterium sp. Leaf154 (dtriadis/ModelSEEDpy), a genome-scale metabolic model of Curtobacterium sp. Leaf154. It holds 125 reactions.

Boundary reactions, extracellular, both ways: Gly-Cys; Glycerol; Citrate; Sucrose; Methanol; Phosphate; Formate; H2S; Na+; gly-asp-L; L-Threonine; L-Methionine; met-L-ala-L; ala-L-asp-L; Ethanol; H2S2O3; Deoxycytidine; Ala-Leu; Pb; Maltose; Fe-enterochlin; Thiamin; D-Malate; L-alanylglycine; Molybdate; Cd2+; 2-Oxoglutarate; Adenosine; Gly-Tyr; Ursin; CO2; Gly-Leu; L-Aspartate; PAN; N-Acetylmuramate; D-Lactate; Enterobactin; L-Methionine S-oxide; Acetate; Pyruvate; L-methionine R-oxide; Cu2+; CELB; L-Inositol; Succinate; Gly-Met; Ala-Gln; Cytosine; Ala-Ala; Zn2+; fe3; Fe2+; Putrescine; Glycerol-3-phosphate; L-Serine; Salicin; L-Leucine; L-Glutamate; Sulfate; BIOT; Ca2+; Tetrathionate; H+; Inosine; NH3; Amylotriose; Fumarate; ala-L-Thr-L; GMP; Cys-Gly; H2; Co2+; L-Valine; Spermidine; D-Mannitol; Mn2+; Sulfite; GLUM; L-Phenylalanine; gly-asn-L; D-Glucose; K+; Acetaldehyde; Gly-Phe; D-Methionine; Thyminose; Thymine; H2O; Ala-His; Ni2+; D-Mannose; Cl-; Uridine; L-Isoleucine; O2; Folate; gly-glu-L; Maltohexaose; L-Asparagine; Mg; AMP; Dulcose; Hg2+; L-Arabinose; Uracil; UMP; PPi; LACT; gly-pro-L; N-Acetyl-D-glucosamine; TRHL; (R)-1,2-Propanediol; Gly-Gln; Allantoin; L-Proline; D-Fructose; D-Ribose; Choline; Deoxyadenosine; Thymidine; Thiamine phosphate; BET; ala-L-glu-L; L-Lysine.
Boundary reactions, cytosol, leaves the system: Biomass.